dTDP-N-acetylthomosamine biosynthesis in an organism or community that the file does not name
Subsystem of IAI1 (PaulineGHG/aucomana), a genome-scale metabolic model of an organism or community that the file does not name. It holds 4 reactions and 5 genes.

reaction | equation | compartment | EC | gene rule | PMID
DTDPGLUCOSEPP-RXN: glucose-1-phosphate thymidylyltransferase | dTTP + H+ + α-D-glucopyranose 1-phosphate -> dTDP-α-D-glucose + diphosphate | cytosol | - | (ECIAI1_3976) or (ECIAI1_0361) | -
DTDPGLUCDEHYDRAT-RXN: dTDP-glucose 4,6-dehydratase | dTDP-α-D-glucose -> H2O + dTDP-4-dehydro-6-deoxy-α-D-glucopyranose | cytosol | - | ECIAI1_3975 | -
RFFTRANS-RXN: TDP-4-oxo-6-deoxy-D-glucose transaminase | dTDP-4-amino-4,6-dideoxy-α-D-galactose + 2-oxoglutarate <-> dTDP-4-dehydro-6-deoxy-α-D-glucopyranose + L-glutamate | cytosol | - | ECIAI1_3978 | -
TDPFUCACTRANS-RXN: TDP-fucosamine acetyltransferase | dTDP-4-amino-4,6-dideoxy-α-D-galactose + acetyl-CoA -> H+ + dTDP-4-acetamido-α-D-fucose + CoA | cytosol | - | ECIAI1_3977 | -